# Phenylalanine metabolism - Synechococcus sp. WH 7803
KEGG pathway syx00360
Organism: Synechococcus sp. WH 7803 (Prokaryotes > Bacteria > Cyanobacteriota > Synechococcus)
Derived from the reference map by orthology, which does not show that the pathway is active here.
Class: Metabolism > Amino acid metabolism

## Reactions
  Phenylpyruvate <=> L-Phenylalanine. L-Phenylalanine + 2-Oxoglutarate <=> Phenylpyruvate + L-Glutamate (R00694, EC 2.6.1.1, 2.6.1.9). Catalysed by aspartate aminotransferase: aspC (SynWH7803_1472); histidinol-phosphate aminotransferase: hisC (SynWH7803_2331).
  Phenylpyruvate <=> 2-Hydroxy-3-phenylpropenoate (R01378, EC 5.3.2.1). Catalysed by phenylpyruvate tautomerase: SynWH7803_0947.
  L-Phenylalanine => 2-Phenylacetamide. L-Phenylalanine + Oxygen <=> 2-Phenylacetamide + CO2 (R00698, EC 1.11.1.21). Catalysed by catalase-peroxidase: katG (SynWH7803_0792).
  Phenethylamine <=> Phenylacetaldehyde. Phenethylamine + Oxygen + H2O <=> Phenylacetaldehyde + Ammonia + Hydrogen peroxide (R02613, EC 1.4.3.4). Catalysed by monoamine oxidase: SynWH7803_0067.
